PlantCoreMetabolism v2.1.0 (corihart/Thesis_code): argininedegradationVI(arginase2pathway)
Organism: an organism or community that the file does not name
6 reactions.

reaction | equation | compartment | EC | gene rule | PMID
ARGINASE_RXN_m: ARGINASE-RXN:Arginase | L-Arginine + H2O -> L-ORNITHINE + Urea | mitochondrion | 3.5.3.1 | - | -
ORNITHINE_GLU_AMINOTRANSFERASE_RXN_m: ORNITHINE-GLU-AMINOTRANSFERASE-RXN:Ornithine--oxo-acid aminotransferase | L-ORNITHINE + 2-KETOGLUTARATE <-> L-Glutamate + L GLUTAMATE GAMMA SEMIALDEHYDE + 0.28 H+ | mitochondrion | 2.6.1.13 | - | -
SPONTPRO_RXN_m: SPONTPRO-RXN:NIL | L GLUTAMATE GAMMA SEMIALDEHYDE <-> H2O + L-DELTA-PYRROLINE_5-CARBOXYLATE + 0.84 H+ | mitochondrion | - | - | -
SPONTPRO_RXN_c: SPONTPRO-RXN:NIL | L-GLUTAMATE-GAMMA-SEMIALDEHYDE_c <-> L-DELTA1-PYRROLINE-5-CARBOXYLATE_c + H2O + H+ | cytoplasm | - | - | -
PYRROLINECARBREDUCT_RXN_NAD_c: PYRROLINECARBREDUCT-RXN:Pyrroline-5-carboxylate reductase | NADH + L-DELTA1-PYRROLINE-5-CARBOXYLATE_c + 2 H+ -> L-Proline + NAD | cytoplasm | 1.5.1.2 | - | -
PYRROLINECARBREDUCT_RXN_NADP_c: PYRROLINECARBREDUCT-RXN:Pyrroline-5-carboxylate reductase | NADPH + L-DELTA1-PYRROLINE-5-CARBOXYLATE_c + 2 H+ -> L-Proline + NADP | cytoplasm | 1.5.1.2 | - | -